One subsystem of 245018.3 (emmamglass/ProbioticsAndWomensHealth), a genome-scale metabolic model of Anaerostipes hadrus: 6 reactions and 7 genes.
The model file names no subsystems; reactions are grouped by the subsystem or pathway that their identifiers have in BiGG, VMH, KEGG or MetaCyc, so a group may be only a fragment of its pathway.
Identifiers like gtl:EP073_02575 are KEGG genes, often of other species, which seem to stand in for this genome's matching genes.

1. rxn02527, EC 1.1.1.-
   Butanal + NADH + H+ <-> n-Butanol + NAD  (cytosol)
   Genes: gtl:EP073_02575 or acac:EYQ97_08045 or salq:SYNTR_1647

2. ENZRXN-201-RXN, EC 1.1.1.-
   NADPH + H+ + Butanal <-> NADP + n-Butanol  (cytosol)
   Genes: gtl:EP073_02575 or acac:EYQ97_08045 or salq:SYNTR_1647

3. (S,S)-Butane-2,3-diol:NAD+ oxidoreductase, EC 1.1.1.76
   (S,S)-2,3-Butanediol + NAD <-> NADH + H+ + ACTN  (cytosol)
   Genes: bcep:APZ15_31370

4. Acetoin:NAD+ oxidoreductase, EC 1.1.1.-, 1.1.1.304, 1.1.1.5
   ACTN + NAD <-> DTYL + NADH + H+  (cytosol)
   Genes: bcep:APZ15_31370

5. Butanoyl-CoA:acetate CoA-transferase, EC 2.8.3.8
   Acetate + Butyryl-CoA <-> Butyrate + Acetyl-CoA  (cytosol)
   Genes: bprl:CL2_15490 or meg:DKB62_06935

6. RXN-8889, EC 2.8.3.-
   4-Hydroxybutanoate + Acetyl-CoA <-> 4-Hydroxybutyryl-CoA + Acetate  (cytosol)
   Genes: bprl:CL2_10600

Genes: gtl:EP073_02575, acac:EYQ97_08045, salq:SYNTR_1647, bprl:CL2_15490, meg:DKB62_06935, bprl:CL2_10600, bcep:APZ15_31370

Subsystem: Butanoate metabolism